One subsystem of EMBL GEMs Campylobacter hyointestinalis subsp lawsonii LMG 15993, a genome-scale metabolic model of Campylobacter hyointestinalis subsp lawsonii LMG 15993: 6 reactions and 3 genes.
The model file names no subsystems; reactions are grouped by the subsystem or pathway that their identifiers have in BiGG, VMH, KEGG or MetaCyc, so a group may be only a fragment of its pathway.

1. Acyl Carrier Protein Synthase, EC 3.6.1.-
   Coenzyme A + H2O -> 2 H+ + Pantetheine 4'-phosphate + Adenosine 3',5'-bisphosphate  (cytosol)
   Genes: WP_063998082.1

2. Hydroxymethylpyrimidine kinase (CTP)
   4-Amino-5-hydroxymethyl-2-methylpyrimidine + CTP -> 4-Amino-2-methyl-5-phosphomethylpyrimidine + CDP + H+  (cytosol)
   Genes: WP_063998095.1

3. Hydroxymethylpyrimidine kinase (UTP)
   4-Amino-5-hydroxymethyl-2-methylpyrimidine + UTP -> 4-Amino-2-methyl-5-phosphomethylpyrimidine + H+ + UDP  (cytosol)
   Genes: WP_063998095.1

4. Hydroxymethylpyrimidine kinase (GTP)
   4-Amino-5-hydroxymethyl-2-methylpyrimidine + GTP -> 4-Amino-2-methyl-5-phosphomethylpyrimidine + GDP + H+  (cytosol)
   Genes: WP_063998095.1

5. 5,10-methylenetetrahydrofolate reductase (FADH2), EC 1.7.99.5
   Flavin adenine dinucleotide reduced + H+ + 5,10-Methylenetetrahydrofolate -> 5-Methyltetrahydrofolate + Flavin adenine dinucleotide oxidized  (cytosol)

6. Phosphopantothenate-cysteine ligase, EC 6.3.2.5
   D-4'-Phosphopantothenate + CTP + L-Cysteine -> N-((R)-4-Phosphopantothenoyl)-L-cysteine + CDP + H+ + Phosphate  (cytosol)
   Genes: WP_063998987.1

Genes: WP_063998082.1, WP_063998095.1, WP_063998987.1

Subsystem: Vitamins and Cofactor Biosynthesis